Cardiolipin Biosynthesis CL(8:0/i-12:0/15:0/25:0) (PW583199)

Organism: Bos taurus
Category: Metabolic
Propagated by homology from PW379970

Reactions among these elements
1. Dihydroxyacetone phosphate + NADH => Glycerol 3-phosphate + NAD; enzyme: Glycerol-3-phosphate dehydrogenase [NAD(+)], cytoplasmic (GPD1)
2. Octanoyl-CoA + Glycerol 3-phosphate => Coenzyme A + LysoPA(8:0/0:0); enzyme: Glycerol-3-phosphate acyltransferase (GNPAT)
3. LysoPA(8:0/0:0) + Isododecanoyl-CoA => Coenzyme A + PA(8:0/i-12:0); enzyme: 1-Acyl-sn-glycerol-3-phosphate acyltransferase epsilon

Proteins
Glycerol-3-phosphate dehydrogenase [NAD(+)], cytoplasmic (GPD1, Q5EA88); Glycerol-3-phosphate dehydrogenase [NAD(+)], cytoplasmic (GPD1, Q2HJE6); Phosphatidate cytidylyltransferase 2 (CDS2, A0JNC1); CDP-diacylglycerol--glycerol-3-phosphate 3-phosphatidyltransferase, mitochondrial (PGS1, Q2KJ28); Glycerol-3-phosphate acyltransferase; 1-Acyl-sn-glycerol-3-phosphate acyltransferase epsilon; Phosphatidylglycerophosphatase and protein-tyrosine phosphatase 1; Cardiolipin synthase

Genes in the diagram
GPAM, AGPAT4, PTPMT1, CRLS1

Metabolites
CDP-DG(15:0/25:0); Coenzyme A; Cytidine monophosphate; Cytidine triphosphate; Dihydroxyacetone phosphate; Glycerol 3-phosphate; Hydrogen Ion; Isododecanoyl-CoA; LysoPA(8:0/0:0); NAD; NADH; Octanoyl-CoA; PA(8:0/i-12:0); PG(16:0/16:0); Phosphate; Pyrophosphate; Water

Description
Cardiolipin (CL) is an important component of the inner mitochondrial membrane where it constitutes about 20% of the total lipid composition. It is essential for the optimal function of numerous enzymes that are involved in mitochondrial energy metabolism (Wikipedia). Cardiolipin biosynthesis occurs mainly in the mitochondria, but there also exists an alternative synthesis route for CDP-diacylglycerol that takes place in the endoplasmic reticulum. This second route may supplement this pathway. All membrane-localized enzymes are coloured dark green in the image. First, dihydroxyacetone phosphate (or glycerone phosphate) from glycolysis is used by the cytosolic enzyme glycerol-3-phosphate dehydrogenase [NAD(+)] to synthesize sn-glycerol 3-phosphate. Second, the mitochondrial outer membrane enzyme glycerol-3-phosphate acyltransferase esterifies an acyl-group to the sn-1 position of sn-glycerol 3-phosphate to form 1-acyl-sn-glycerol 3-phosphate (lysophosphatidic acid or LPA). Third, the enzyme 1-acyl-sn-glycerol-3-phosphate acyltransferase converts LPA into phosphatidic acid (PA or 1,2-diacyl-sn-glycerol 3-phosphate) by esterifying an acyl-group to the sn-2 position of the glycerol backbone. PA is then transferred to the inner mitochondrial membrane to continue cardiolipin synthesis. Fourth, magnesium-dependent phosphatidate cytidylyltransferase catalyzes the conversion of PA into CDP-diacylglycerol. Fifth, CDP-diacylglycerol--glycerol-3-phosphate 3-phosphatidyltransferase synthesizes phosphatidylglycerophosphate (PGP). Sixth, phosphatidylglycerophosphatase and protein-tyrosine phosphatase dephosphorylates PGP to form phosphatidylglycerol (PG). Last, cardiolipin synthase catalyzes the synthesis of cardiolipin by transferring a phosphatidyl group from a second CDP-diacylglycerol to PG. It requires a divalent metal cation cofactor.